Streptomycin biosynthesis in Lactiplantibacillus plantarum WCFS1
Subsystem of Lactobacillus_plantarum_WCFS1_SEED_model (Waschina/gapseqEval), a genome-scale metabolic model of Lactiplantibacillus plantarum WCFS1. It holds 8 reactions and 9 genes.
The model file names no subsystems; reactions are grouped by the subsystem or pathway that their identifiers have in BiGG, VMH, KEGG or MetaCyc, so a group may be only a fragment of its pathway.

1. dTTP:alpha-D-glucose-1-phosphate thymidylyltransferase (rxn01675_c0), EC 2.7.7.24
   Glucose-1-phosphate + TTP <=> PPi + dTDPglucose  (cytosol_0)
   Genes: fig|220668.9.peg.1004

2. dTDPglucose 4,6-hydro-lyase (rxn01997_c0), EC 4.2.1.46
   dTDPglucose => H2O + dTDP-4-oxo-6-deoxy-D-glucose  (cytosol_0)
   Genes: fig|220668.9.peg.1007

3. dTDP-4-dehydro-6-deoxy-D-glucose 3,5-epimerase (rxn02000_c0), EC 5.1.3.13
   dTDP-4-oxo-6-deoxy-D-glucose <=> dTDP-4-oxo-L-rhamnose  (cytosol_0)
   Genes: fig|220668.9.peg.1006

4. dTDP-6-deoxy-L-mannose:NADP+ 4-oxidoreductase (rxn02003_c0), EC 1.1.1.133
   NADP + dTDP-rhamnose <=> NADPH + H+ + dTDP-4-oxo-L-rhamnose  (cytosol_0)
   Genes: fig|220668.9.peg.1008 or fig|220668.9.peg.1008

5. 1D myo Inositol 3 phosphate phosphohydrolase (rxn00883_c0), EC 3.1.3.25
   H2O + Inositol 3-phosphate => Phosphate + L-Inositol  (cytosol_0)
   Genes: fig|220668.9.peg.1817

6. myo-Inositol:NAD+ 2-oxidoreductase (rxn00879_c0), EC 1.1.1.18
   NAD + L-Inositol <=> NADH + H+ + 2-Inosose  (cytosol_0)
   Genes: fig|220668.9.peg.3009

7. ATP:streptomycin 6-phosphotransferase (rxn01593_c0), EC 2.7.1.72
   ATP + Streptomycin <=> ADP + Streptomycin 6-phosphate  (cytosol_0)
   Genes: fig|220668.9.peg.1121 or fig|220668.9.peg.857

8. ATP:D-glucose 6-phosphotransferase (rxn00216_c0), EC 2.7.1.1, 2.7.1.2
   ATP + D-Glucose <=> ADP + H+ + D-glucose-6-phosphate  (cytosol_0)
   Genes: fig|220668.9.peg.1325